AGORA2 Yersinia pseudotuberculosis PB1, a genome-scale metabolic model of Yersinia pseudotuberculosis PB1: subsystems with one or two reactions

Chlorocyclohexane and chlorobenzene degradation
- 2-Chloro-cis,cis-muconate + proton <-> Hydrochloric Acid + trans-4-Carboxymethylenebut-2-en-4-olide in the cytosol. 2-chloro-2,5-dihydro-5-oxofuran-2-acetate lyase (decyclizing), encoded by WP_012105865.1.
- 2-Chloro-2,5-dihydro-5-oxofuran-2-acetate <-> 3-Chloro-cis,cis-muconate + proton in the cytosol. (2R)-2-chloro-2,5-dihydro-5-oxofuran-2-acetate lyase (ring-opening), encoded by WP_012105865.1.

Toluene degradation
- (Hydroxymethylphenyl)succinyl-CoA + Nicotinamide adenine dinucleotide <-> Benzoylsuccinyl-CoA + proton + Nicotinamide adenine dinucleotide - reduced in the cytosol. (3S)-3-Hydroxyacyl-CoA:NAD+ oxidoreductase, encoded by BZ16_RS10700 or BZ16_RS19545.
- 4-Methylmuconolactone <-> 3-Methylmuconolactone in the cytosol. 4-Carboxymethyl-4-methylbut-2-en-1,4-olide methylmutase, encoded by purE.

Carbon fixation pathways in prokaryotes
- 3-hydroxypropanoyl-CoA(4-) <-> Water + acryloyl-CoA(4-) in the cytosol. 3-Hydroxypropionyl-CoA hydro-lyase, encoded by (BZ16_RS05055 or EL213_RS12595 or BZ16_RS19545 or EL213_RS12600 or BZ16_RS10700 or BZ16_RS05050) or (WP_011192658.1 or BZ16_RS10330).

Glycine, serine and threonine metabolism
- 2-Aminobut-2-enoate + Water <-> 2-Oxobutanoate + Ammonium in the cytosol. 2-Aminobut-2-enoate aminohydrolase (spontaneous), encoded by BZ16_RS06345.

Steroid metabolism
- Acetyl-CoA + cortisol <-> Coenzyme A + Hydrocortisone acetate in the cytosol. Acetyl-CoA:cortisol O-acetyltransferase, encoded by cysE.
- 25(S)-trihydroxycoprostanoyl-CoA + Nicotinamide adenine dinucleotide <-> 3a,7a-Dihydroxy-5b-24-oxocholestanoyl-CoA + proton + Nicotinamide adenine dinucleotide - reduced in the cytosol. 3alpha,7alpha,24-trihydroxy-5beta-cholestanoyl-CoA oxidoreductase (NAD), encoded by BZ16_RS10700 or BZ16_RS19545.

Ether lipid metabolism
- Acyl coenzyme A + 1-Alkenylglycerophosphocholine <-> Choline plasmalogen + Coenzyme A + proton in the cytosol. Acyl-CoA:1-O-alk-1-enyl-glycero-3-phosphocholine 2-O-acyltransferase, encoded by EL213_RS20705.

Atrazine degradation
- Biuret + Water <-> Allophanate + Ammonium in the cytosol. biuret amidohydrolase, encoded by BZ16_RS16375 or def.
- Biuret + Water + proton <-> Carbon dioxide + Ammonium + Urea in the cytosol. Biuret amidohydrolase, encoded by def or BZ16_RS16375.

Transport, extracellular
- Benzamide [extracellular space] <-> Benzamide [periplasm]. Benzamide diffusion extracellular to periplasm, no gene assigned.
- proton + Indolepyruvate <-> Carbon dioxide + indol-3-ylacetaldehyde in the cytosol. Indole-3-pyruvate decarboxylase (EC 4.1.1.43, 4.1.1.74), encoded by BZ16_RS03740.

C5-branched dibasic acid metabolism
- (3S)-Citryl-CoA <-> Acetyl-CoA + proton + Oxaloacetate in the cytosol. (3S)-citryl-CoA oxaloacetate-lyase (acetyl-CoA-forming), encoded by BZ16_RS09810 or WP_011192606.1.

Oxidative phosphorylation
- 2 Ferrocytochrome C + Hydrogen peroxide + 2 proton -> 2 Ferricytochrome c + 2 Water in the cytosol. Cytochrome c peroxidase (EC 1.11.1.5), encoded by EL213_RS16610.
- Water + Diphosphate -> proton + 2 hydrogenphosphate in the cytosol. Inorganic Diphosphatase (EC 3.6.1.1), encoded by (ppa or BZ16_RS20605) or nudF.

Diphthamide synthesis
- ATP + Ammonium + Peptide diphthine <-> ADP + proton + Peptide diphthamide + hydrogenphosphate in the cytosol. Diphthine:ammonia ligase (ADP-forming), encoded by EL213_RS05615.

Nicotine degradation
- 2,3-Dimethylmalate <-> Propionate + Pyruvate in the cytosol. 2,3-Dimethylmalate pyruvate-lyase, encoded by menB.

Diterpenoid biosynthesis
- 2-Oxoglutarate + Gibberellin A9 + O2 <-> Carbon dioxide + Gibberellin A4 + Succinate in the cytosol. (Gibberellin-9),2-oxoglutarate:oxygen oxidoreductase (3beta-hydroxylating), encoded by tauD.
- 2-Oxoglutarate + Gibberellin 20 + O2 -> Carbon dioxide + Gibberellin 1 + Succinate in the cytosol. (Gibberellin-20),2-oxoglutarate:oxygen oxidoreductase (3beta-hydroxylating), encoded by tauD.

Heparan sulfate degradation
- Water + Lactulose -> D-Fructose + D-Galactose in the cytosol. B-galactosidase (Lactulose), encoded by 502801.6.2705_12.peg or 502801.6.3503_16.peg.

tRNA Charging
- L-Glutamyl-tRNA(Glu) + proton + Nicotinamide adenine dinucleotide phosphate - reduced -> L-Glutamate 1-semialdehyde + Nicotinamide adenine dinucleotide phosphate + tRNA (Glu) in the cytosol. glutamyl-tRNA reductase (EC 1.2.1.70), encoded by hemA or BZ16_RS07405.
- ATP + L-glutamate + tRNA (Glu) -> AMP + L-Glutamyl-tRNA(Glu) + Diphosphate in the cytosol. Glutamyl-tRNA synthetase (EC 6.1.1.17), encoded by BZ16_RS11085 or WP_071819071.1.

Tetrahydrobiopterin metabolism
- GTP + Water -> 7,8-dihydroneopterin 3-triphosphate(4-) + Formate + proton in the cytosol. GTP Cyclohydrolase I (EC 3.5.4.16), encoded by 502801.6.1760_1.peg.

Glycosphingolipid metabolism
- gibberellin A1(1-) + Water -> GA2 + D-Galactose in the cytosol. Beta-Galactosidase (EC 3.2.1.23), encoded by EL213_RS08060 or BZ16_RS09535 or BZ16_RS13150 or EL213_RS04380.

Arachidonic acid metabolism
- 5(S)-HPETE(1-) + 2 Reduced glutathione -> 5(S)-HETE + Oxidized glutathione + Water in the cytosol. Glutathione Peroxidase (EC 1.11.1.9), encoded by EL213_RS08495 or BZ16_RS09100.

Histone phosphorylation
- Protein serine <-> [Protein]-D-serine in the cytosol. [Protein]-L-serine epimerase, encoded by BZ16_RS18750 or WP_012413410.1.
- ATP + Protein histidine -> ADP + proton + Protein N-pros-phosphohistidine in the cytosol. ATP:protein-L-histidine N(pi)-phosphotransferase, encoded by ackA or BZ16_RS10500.

Limonene and pinene degradation
- cis-2-Methyl-5-isopropylhexa-2,5-dienal + Water + Nicotinamide adenine dinucleotide <-> cis-2-Methyl-5-isopropylhexa-2,5-dienoic acid + 2 proton + Nicotinamide adenine dinucleotide - reduced in the cytosol. cis-2-Methyl-5-isopropylhexa-2,5-dienal dehydrogenase, encoded by BZ16_RS17045 or asd or EL213_RS06985.
- Water + Nicotinamide adenine dinucleotide + trans-2-Methyl-5-isopropylhexa-2,5-dienal <-> 2 proton + Nicotinamide adenine dinucleotide - reduced + trans-2-Methyl-5-isopropylhexa-2,5-dienoic acid in the cytosol. trans-2-Methyl-5-isopropylhexa-2,5-dienal dehydrogenase, encoded by BZ16_RS17045 or asd or EL213_RS06985.

Primary amine metabolism
- Water + N-Methyl-2-oxoglutaramate <-> 2-Oxoglutarate + methylammonium in the cytosol. N-Methyl-2-oxoglutaramate methylamidohydrolase, encoded by WP_011191823.1.

Naphthalene degradation
- 2-Methylnaphthalene + Fumarate -> Naphthyl-2-methyl-succinic acid in the cytosol. Spore photoproduct lyase (EC 4.1.99.-), encoded by ribB.

D-Arginine and D-ornithine metabolism
- Ornithine <-> D-ornithinium(1+) in the cytosol. Ornithine racemase, encoded by BZ16_RS10700 or BZ16_RS19545.

Cyanoamino acid metabolism
- (Z)-Phenylacetaldehyde oxime <-> Benzyl cyanide + Water in the cytosol. (Z)-phenylacetaldehyde-oxime hydro-lyase, encoded by WP_012413762.1 or WP_011191596.1 or BZ16_RS20175 or BZ16_RS09405.

CoA catabolism
- Water + pantetheine -> cysteaminium + (R)-Pantothenate in the cytosol. (R)-Pantetheine Amidohydrolase (EC 3.5.1.92), encoded by astE or BZ16_RS07170.
- N-[(R)-pantothenoyl]-L-cysteinate + ATP <-> N-((R)-4-Phosphopantothenoyl)-L-cysteine + ADP + proton in the cytosol. ATP:Pantothenate 4-Phosphotransferase (EC 2.7.1.33), encoded by BZ16_RS19610.

Lipoate metabolism
- ATP + Lipoate <-> lipoyl-AMP(1-) + Diphosphate in the cytosol. RE1944 (EC 2.3.1.65), encoded by BZ16_RS09050.

Phosphatidylinositol phosphate metabolism
- Water + 1-phosphatidyl-1D-myo-inositol 3-phosphate(3-) <-> 1-phosphatidyl-1D-myo-inositol(1-) + hydrogenphosphate in the cytosol. RE3270C, encoded by hxpB.

Isoquinoline alkaloid biosynthesis
- 1,2-Dehydroreticulinium + Nicotinamide adenine dinucleotide phosphate - reduced <-> Nicotinamide adenine dinucleotide phosphate + (R)-Reticuline in the cytosol. (R)-reticuline:NADP+ oxidoreductase, encoded by BZ16_RS20005.
- S-Adenosyl-L-methionine + Phospholipid olefinic fatty acid <-> S-Adenosyl-L-homocysteine + proton + Phospholipid methylene fatty acid in the cytosol. S-Adenosyl-L-methionine:unsaturated-phospholipid methyltransferase, encoded by BZ16_RS19485.

Carbon fixation in photosynthetic organisms
- Water + Sedoheptulose 1,7-bisphosphate -> hydrogenphosphate + Sedoheptulose 7-phosphate in the cytosol. Sedoheptulose 1,7-bisphosphate 1-phosphohydrolase, encoded by BZ16_RS05465.

Selenoamino acid metabolism
- ATP + Water + Selenide -> AMP + hydrogenphosphate + Selenophosphate in the cytosol. Selenophosphate Synthase (EC 2.7.9.3), encoded by BZ16_RS07845 or WP_002218928.1.

Bile acid synthesis
- Nicotinamide adenine dinucleotide + 5beta-cholestane-3alpha,7alpha,26-triol <-> proton + Nicotinamide adenine dinucleotide - reduced + 3alpha,7alpha-dihydroxy-5beta-cholestan-26-al in the cytosol. Alcohol Dehydrogenase Bile Acid Biosynthesis, encoded by EL213_RS07395 or BZ16_RS07915 or EL213_RS01195.